One subsystem of AGORA2 Mycobacterium avium subsp paratuberculosis S397, a genome-scale metabolic model of Mycobacterium avium subsp paratuberculosis S397, version 2.01: 25 reactions and 62 genes.
Reactions are grouped by the subsystem they have in other AGORA2 strains.

reaction | equation | compartment | EC | gene rule | PMID
acetyl-CoA C-acyltransferase (butanoyl-CoA) (r) | Acetyl-CoA + Butanoyl-CoA <=> 3-Oxohexanoyl-CoA + CoA | cytoplasm | 2.3.1.16 | MAPS_RS04165 or MAPS_RS12120 or MAPS_RS04465 or MAPS_RS14825 or MAPS_RS17350 or MAPS_RS05505 or MAPS_RS05370 or MAPS_RS04515 or MAPS_RS01670 or MAPS_RS18765 or MAPS_RS16180 or MAPS_RS04710 or MAPS_RS09510 or MAPS_RS03025 or WP_003873179.1 or WP_003876232.1 or WP_003873013.1 or WP_003874588.1 or MAPS_RS17350 or WP_010950066.1 or WP_003875158.1 or WP_003875699.1 or WP_003875667.1 or WP_003873157.1 or WP_003875427.1 or MAPS_RS16465 or WP_003872430.1 or WP_003872701.1 or MAPS_RS03025 or MAPS_RS05370 or WP_003872934.1 or WP_003873052.1 or WP_003875700.1 or WP_003872830.1 or MAPS_RS09510 or MAPS_RS05505 or MAPS_RS21595 or MAPS_RS12120 or MAPS_RS03650 or MAPS_RS13680 or MAPS_RS04515 or MAPS_RS04710 or WP_003872925.1 or WP_003876543.1 or WP_003875679.1 or WP_003875485.1 or MAPS_RS16180 or MAPS_RS01670 or WP_003875685.1 or WP_003873206.1 | -
acetyl-CoA C-acyltransferase (hexanoyl-CoA) (r) | Acetyl-CoA + Hexanoyl-CoA (n-C6:0CoA) <=> 3-Oxooctanoyl-CoA + CoA | cytoplasm | 2.3.1.16 | MAPS_RS04165 or MAPS_RS03025 or MAPS_RS09510 or MAPS_RS04710 or MAPS_RS16180 or MAPS_RS01670 or MAPS_RS18765 or MAPS_RS04515 or MAPS_RS05370 or MAPS_RS05505 or MAPS_RS17350 or MAPS_RS04465 or MAPS_RS14825 or MAPS_RS12120 | -
acetyl-CoA C-acyltransferase (octanoyl-CoA) (r) | Acetyl-CoA + Octanoyl-CoA (n-C8:0CoA) <=> 3-Oxodecanoyl-CoA + CoA | cytoplasm | 2.3.1.16 | MAPS_RS04165 or MAPS_RS04710 or MAPS_RS04515 or MAPS_RS01670 or MAPS_RS16180 or MAPS_RS18765 or MAPS_RS05370 or MAPS_RS12120 or MAPS_RS04465 or MAPS_RS14825 or MAPS_RS05505 or MAPS_RS17350 or MAPS_RS03025 or MAPS_RS09510 | -
acetyl-CoA C-acyltransferase (decanoyl-CoA) (r) | Acetyl-CoA + Decanoyl-CoA (n-C10:0CoA) <=> 3-Oxododecanoyl-CoA + CoA | cytoplasm | 2.3.1.16 | MAPS_RS04165 or MAPS_RS09510 or MAPS_RS03025 or MAPS_RS04465 or MAPS_RS14825 or MAPS_RS12120 or MAPS_RS05505 or MAPS_RS17350 or MAPS_RS05370 or MAPS_RS04515 or MAPS_RS16180 or MAPS_RS01670 or MAPS_RS18765 or MAPS_RS04710 | -
acetyl-CoA C-acyltransferase (dodecanoyl-CoA) (r) | Acetyl-CoA + Dodecanoyl-CoA (n-C12:0CoA) <=> 3-Oxotetradecanoyl-CoA + CoA | cytoplasm | 2.3.1.16 | MAPS_RS04165 or MAPS_RS04710 or MAPS_RS04515 or MAPS_RS01670 or MAPS_RS18765 or MAPS_RS16180 or MAPS_RS05370 or MAPS_RS12120 or MAPS_RS04465 or MAPS_RS14825 or MAPS_RS17350 or MAPS_RS05505 or MAPS_RS03025 or MAPS_RS09510 | -
acetyl-CoA C-acyltransferase (tetradecanoyl-CoA) (r) | Acetyl-CoA + Tetradecanoyl-CoA (n-C14:0CoA) <=> 3-oxopalmitoyl-CoA(4-) + CoA | cytoplasm | 2.3.1.16 | MAPS_RS04165 or MAPS_RS03025 or MAPS_RS09510 or MAPS_RS04710 or MAPS_RS04515 or MAPS_RS18765 or MAPS_RS01670 or MAPS_RS16180 or MAPS_RS05370 or MAPS_RS04465 or MAPS_RS14825 or MAPS_RS12120 or MAPS_RS17350 or MAPS_RS05505 | -
O-Acylcarnitine acylhydrolase | H2O + O-Acylcarnitine <=> R total + L-Carnitine + H+ | cytoplasm | - | WP_003876066.1 | -
Acetyl Coenzyme A Carboxylase | Acetyl-CoA + ATP + Bicarbonate => ADP + H+ + Malonyl-CoA + phosphate | cytoplasm | 6.4.1.2 | WP_003876687.1 or MAPS_RS12195 | -
Malonyl Coenzyme A-Acp Transacylase | acyl carrier protein + Malonyl-CoA <=> CoA + Malonyl-[acyl-carrier protein] | cytoplasm | 2.3.1.85 | MAPS_RS20330 or MAPS_RS01350 | -
acetyl-[acyl-carrier-protein]: malonateS-[acyl-carrier-protein]transferase | Malonate + Acetyl-ACP <=> Acetate + Malonyl-[acyl-carrier protein] | cytoplasm | - | WP_003875542.1 or WP_003875543.1 or WP_003873154.1 | -
Acetyl Coenzyme A Acp Transacylase | acyl carrier protein + Acetyl-CoA <=> Acetyl-ACP + CoA | cytoplasm | 2.3.1.38 | MAPS_RS11390 and (MAPS_RS07755 or MAPS_RS06795) | -
fatty-acid-CoA thioesterase (hexadecanoate) | H2O + Palmitoyl-CoA (n-C16:0CoA) => CoA + H+ + Hexadecanoate (n-C16:0) | cytoplasm | 3.1.2.2, 3.1.2.22 | WP_003874168.1 | -
fatty-acid-CoA thioesterase (octadecanoate) | H2O + Stearoyl-CoA (n-C18:0CoA) => CoA + H+ + octadecanoate (n-C18:0) | cytoplasm | 3.1.2.2 | WP_003874168.1 | -
fatty-acid-CoA thioesterase (octadecenoate) | H2O + Octadecenoyl-CoA (n-C18:1CoA) => CoA + H+ + octadecenoate (n-C18:1) | cytoplasm | - | WP_003874168.1 | -
(3S)-3-Hydroxyacyl-CoA:NAD+ oxidoreductase | (S)-3-Hydroxyacyl-CoA + NAD+ <=> 3-Oxoacyl-CoA + H+ + NADH | cytoplasm | - | MAPS_RS08110 or MAPS_RS04160 or WP_003875437.1 or WP_003872933.1 or MAPS_RS22360 or WP_003876702.1 | -
(S)-3-Hydroxybutanoyl-CoA:NADP+ oxidoreductase | 3-Hydroxybutanoyl-CoA + NADP+ <=> Acetoacetyl-CoA + 2 H+ + NADPH | cytoplasm | - | WP_010950182.1 or MAPS_RS08110 | -
Palmitoyl Coenzyme A Hydrolase | H2O + alpha-Linolenoyl-CoA => CoA + H+ + alpha-linolenate | cytoplasm | 3.1.2.2 | WP_003874168.1 | -
Palmitoyl Coenzyme A Hydrolase | H2O + timnodonyl coenzyme A => CoA + H+ + timnodonic acid C20:5, n-3 | cytoplasm | 3.1.2.2 | WP_003874168.1 | -
Palmitoyl Coenzyme A Hydrolase | cervonyl coenzyme A + H2O => CoA + cervonic acid, C22:6 n-3 + H+ | cytoplasm | 3.1.2.2 | WP_003874168.1 | -
Palmitoyl Coenzyme A Hydrolase | H2O + linoleic coenzyme A => CoA + H+ + linoleate | cytoplasm | 3.1.2.2 | WP_003874168.1 | -
Palmitoyl Coenzyme A Hydrolase | H2O + gamma-linolenoyl-CoA(4-) => CoA + H+ + gamma-linolenate | cytoplasm | 3.1.2.2 | WP_003874168.1 | -
Palmitoyl Coenzyme A Hydrolase | dihomo-gamma-linolenyl coenzyme A + H2O => CoA + dihomo-gamma-linolenic acid (n-6) + H+ | cytoplasm | 3.1.2.2 | WP_003874168.1 | -
Palmitoyl Coenzyme A Hydrolase | arachidonoyl-CoA(4-) + H2O => arachidonate + CoA + H+ | cytoplasm | 3.1.2.2 | WP_003874168.1 | -
(9Z,11E,15Z)-(13S)-hydroperoxyoctadeca-9,11,15-trienoate 12,13-hydro-lyase [(9Z,15Z)-(13S)-12,13-epoxyoctadeca-9,11,15-trienoate... <Preview truncated at 128 characters> | (9Z,11E,14Z)-(13S)-13-Hydroperoxyoctadeca-9,11,14-trienoic acid <=> (9Z,15Z)-(13S)-12,13-Epoxyoctadeca-9,11,15-trienoic acid + H2O | cytoplasm | - | WP_003875452.1 | -
Palmitoyl-CoA:retinol O-acyltransferase | O2 + Palmitoyl-CoA (n-C16:0CoA) + All-trans-Retinol => Retinyl Palmitate + CoA + H2O | cytoplasm | - | WP_003873825.1 or MAPS_RS08520 | -

Genes: WP_003875542.1, WP_003875543.1, WP_003873154.1, MAPS_RS04165, MAPS_RS12120, MAPS_RS04465, MAPS_RS14825, MAPS_RS17350, MAPS_RS05505, MAPS_RS05370, MAPS_RS04515, MAPS_RS01670, MAPS_RS18765, MAPS_RS16180, MAPS_RS04710, MAPS_RS09510, MAPS_RS03025, WP_003873179.1, WP_003876232.1, WP_003873013.1, WP_003874588.1, WP_010950066.1, WP_003875158.1, WP_003875699.1, WP_003875667.1, WP_003873157.1, WP_003875427.1, MAPS_RS16465, WP_003872430.1, WP_003872701.1, WP_003872934.1, WP_003873052.1, WP_003875700.1, WP_003872830.1, MAPS_RS21595, MAPS_RS03650, MAPS_RS13680, WP_003872925.1, WP_003876543.1, WP_003875679.1, WP_003875485.1, WP_003875685.1, WP_003873206.1, WP_003876066.1, WP_003876687.1, MAPS_RS12195, MAPS_RS11390, MAPS_RS07755, MAPS_RS06795, WP_003874168.1, MAPS_RS08110, MAPS_RS04160, WP_003875437.1, WP_003872933.1, MAPS_RS22360, WP_003876702.1, WP_010950182.1, WP_003875452.1, MAPS_RS20330, MAPS_RS01350, WP_003873825.1, MAPS_RS08520

Subsystem: Fatty acid oxidation